Vitamin B2 metabolism in Escherichia coli P0299438 11
Subsystem of AGORA2 Escherichia coli P0299438 11, a genome-scale metabolic model of Escherichia coli P0299438 11, version 2.01. It holds 14 reactions and 13 genes.

1. 3,4-Dihydroxy-2-butanone-4-phosphate synthase (DB4PS), EC 4.1.99.12
   D-ribulose 5-phosphate(2-) => 3,4-dihydroxy-2-butanone 4-phosphate + Formate + H+  (cytosol)
   Genes: 1116046.3.3388_6.peg

2. riboflavin synthase (RBFSa), EC 2.5.1.9
   4-(1-D-Ribitylamino)-5-aminouracil + 3,4-dihydroxy-2-butanone 4-phosphate => 6,7-Dimethyl-8-(1-D-ribityl)lumazine + 2 H2O + phosphate  (cytosol)
   Genes: 1116046.3.422_8.peg

3. riboflavin synthase (RBFSb), EC 2.5.1.9
   2 6,7-Dimethyl-8-(1-D-ribityl)lumazine => 4-(1-D-Ribitylamino)-5-aminouracil + Riboflavin  (cytosol)
   Genes: 1116046.3.1756_10.peg

4. Riboflavin Kinase (RBFK), EC 2.7.1.26
   ATP + Riboflavin => ADP + FMN + H+  (cytosol)
   Genes: 1116046.3.17_19_17.peg

5. FMN Adenylyltransferase (FMNAT), EC 2.7.7.2
   ATP + FMN + H+ => FAD + Diphosphate  (cytosol)
   Genes: 1116046.3.17_19_17.peg

6. FMN reductase (FMNRx), EC 1.5.1.29
   FMN + H+ + NADH => Reduced FMN + NAD+  (cytosol)
   Genes: ECP029943811_RS05275

7. diaminohydroxyphosphoribosylaminopryrimidine deaminase (25drapp) (DHPPDA2), EC 3.5.4.26
   2,5-Diamino-6-(ribosylamino)-4-(3H)-pyrimidinone 5-phosphate + H2O + H+ => 5-Amino-6-(5-phosphoribosylamino)uracil + Ammonium  (cytosol)
   Genes: 1116046.3.421_2_5.peg

8. 5-amino-6-(5-phosphoribosylamino)uracil reductase (APRAUR), EC 1.1.1.193
   5-Amino-6-(5-phosphoribosylamino)uracil + H+ + NADPH => 5-Amino-6-(5-phosphoribitylamino)uracil + NADP+  (cytosol)
   Genes: 1116046.3.421_2_5.peg

9. pyrimidine phosphatase (PMDPHT), EC 3.1.3.-
   5-Amino-6-(5-phosphoribitylamino)uracil + H2O => 4-(1-D-Ribitylamino)-5-aminouracil + phosphate  (cytosol)

10. Ferroxidase (FERO), EC 1.16.3.1
   4 Fe2+ + 4 H+ + O2 => 4 Fe3+ + 2 H2O  (cytosol)
   Genes: ECP029943811_RS04620

11. GTP cyclohydrolase II (GTPCII), EC 3.5.4.25
   GTP + 3 H2O => 2,5-Diamino-6-hydroxy-4-(5-phosphoribosylamino)-pyrimidine + Formate + 2 H+ + Diphosphate  (cytosol)
   Genes: 1116046.3.1403.peg

12. diaminohydroxyphosphoribosylaminopyrimidine deaminase (DHPPDA), EC 3.5.4.26
   2,5-Diamino-6-hydroxy-4-(5-phosphoribosylamino)-pyrimidine + H2O + H+ => 5-Amino-6-(5-phosphoribosylamino)uracil + Ammonium  (cytosol)
   Genes: ECP029943811_RS02170 and ECP029943811_RS02170

13. GTP diphosphokinase (GTPDPK), EC 2.7.6.5
   ATP + GTP => AMP + Guanosine 3-diphosphate 5-triphosphate + H+  (cytosol)
   Genes: ECP029943811_RS15320 or ECP029943811_RS20200

14. 5-Nucleotidase (dTMP) (NTD5_a), EC 3.1.3.35, 3.1.3.5, 3.1.3.89
   H2O + NMN => phosphate + N-Ribosylnicotinamide  (cytosol)
   Genes: ECP029943811_RS02520 or ECP029943811_RS22735